1341656.4 (emmamglass/PATHGENN): Fructose and mannose metabolism
Organism: Francisella tularensis subsp. tularensis str. SCHU S4 substr. NR-28534
9 reactions and 10 genes.
The model file names no subsystems; reactions are grouped by the subsystem or pathway that their identifiers have in BiGG, VMH, KEGG or MetaCyc, so a group may be only a fragment of its pathway.
Identifiers like axy:AXYL_04733 are KEGG genes, often of other species, which seem to stand in for this genome's matching genes.

1. L-Fuculose-1-Phosphate Lactaldehyde-Lyase (rxn31851_c), EC 4.1.2.17
   L-Fuculose1-phosphate <-> Glycerone-phosphate + L-Lactaldehyde  (cytosol)
   Genes: axy:AXYL_04733

2. D-Fructose 1-phosphate D-glyceraldehyde-3-phosphate-lyase (rxn38459_c), EC 4.1.2.13
   D-fructose-1-phosphate <-> D-Glyceraldehyde + Glycerone-phosphate  (cytosol)
   Genes: ftu:FTT_1365c

3. Mannose-1-Phosphate Guanylyltransferase (rxn33633_c), EC 2.7.7.13
   D-Mannose1-phosphate + GTP -> PPi + GDP-mannose  (cytosol)
   Genes: ftu:FTT_1448c or ful:C4N20_04100

4. GDP-D-mannose 4,6-dehydratase (rxn38114_c), EC 4.2.1.47
   GDP-mannose -> GDP-4-dehydro-D-rhamnose + H2O  (cytosol)
   Genes: hty:BN2458_PEG0800

5. D-Mannose 6-phosphate 1,6-phosphomutase (rxn32754_c), EC 5.4.2.8
   D-Mannose1-phosphate <-> D-mannose-6-phosphate  (cytosol)
   Genes: ftu:FTT_1447c

6. D-mannose-6-phosphate aldose-ketose-isomerase (rxn32684_c), EC 5.3.1.8
   D-mannose-6-phosphate <-> 6-O-phosphonato-beta-D-fructofuranose  (cytosol)
   Genes: ftq:RO31_1016

7. ATP:D-fructose 6-phosphotransferase (rxn32658_c), EC 2.7.1.1, 2.7.1.4
   ATP + D-Fructose <-> ADP + H+ + 6-O-phosphonato-beta-D-fructofuranose  (cytosol)
   Genes: ftu:FTT_1331

8. beta-D-Fructan fructohydrolase (rxn15088_c), EC 3.2.1.80
   Levan + H2O <-> D-Fructose  (cytosol)
   Genes: marf:CJ739_2575

9. Protein-N(pai)-phosphohistidine:sugar N(pai)-phosphotransferase (rxn06348_c), EC 2.7.1.69
   Protein N-pros-phosphohistidine + D-Fructose <-> Protein histidine + D-fructose-1-phosphate  (cytosol)
   Genes: aui:APT62_07080